KB18 (AGStecher/OMM12-Resource): L-lysine biosynthesis VI
Organism: Acutalibacter muris
8 reactions and 8 genes.

- ATP + L-Aspartate ⇌ ADP + 4-Phospho-L-aspartate in the cytosol. ATP:L-aspartate 4-phosphotransferase (EC 2.7.2.4), encoded by QQR29611_1. KEGG R00480; MetaNetX MNXR96085.
- Phosphate + NADP + L-Aspartate4-semialdehyde ⇌ H+ + NADPH + 4-Phospho-L-aspartate in the cytosol. L-Aspartate-4-semialdehyde:NADP+ oxidoreductase (phosphorylating) (EC 1.2.1.11), encoded by QQR30279_1. KEGG R02291; MetaNetX MNXR96039.
- Pyruvate + L-Aspartate4-semialdehyde → H+ + H2O + (2S,4S)-4-Hydroxy-2,3,4,5-tetrahydrodipicolinate in the cytosol. L-Aspartate-4-semialdehyde hydro-lyase (adding pyruvate and cyclizing) (EC 4.3.3.7, 4.2.1.52), encoded by QQR30280_1.
- H+ + NADH + (2S,4S)-4-Hydroxy-2,3,4,5-tetrahydrodipicolinate → H2O + NAD + tetrahydrodipicolinate in the cytosol. 2,3,4,5-Tetrahydrodipicolinate:NAD+ oxidoreductase (EC 1.17.1.8, 1.3.1.26), encoded by QQR30281_1.
- H+ + NADPH + (2S,4S)-4-Hydroxy-2,3,4,5-tetrahydrodipicolinate → H2O + NADP + tetrahydrodipicolinate in the cytosol. 2,3,4,5-Tetrahydrodipicolinate:NADP+ oxidoreductase (EC 1.17.1.8, 1.3.1.26), encoded by QQR30281_1.
- LL-2,6-Diaminopimelate ⇌ meso-2,6-Diaminopimelate in the cytosol. LL-2,6-Diaminoheptanedioate 2-epimerase (EC 5.1.1.7), encoded by QQR30789_1 or QQR30792_1. KEGG R02735; MetaNetX MNXR97143.
- H+ + meso-2,6-Diaminopimelate → CO2 + L-Lysine in the cytosol. meso-2,6-diaminoheptanedioate carboxy-lyase (L-lysine-forming) (EC 4.1.1.20), encoded by QQR30062_1. KEGG R00451; MetaNetX MNXR97141.
- 2-Oxoglutarate + LL-2,6-Diaminopimelate → H+ + H2O + L-Glutamate + tetrahydrodipicolinate in the cytosol. LL-2,6-diaminoheptanedioate:2-oxoglutarate aminotransferase (EC 2.6.1.83), encoded by QQR30786_1. KEGG R07613; MetaNetX MNXR97144.